Thiamine metabolism in Escherichia coli O45 H2 str 03 EN 705
Subsystem of AGORA2 Escherichia coli O45 H2 str 03 EN 705, a genome-scale metabolic model of Escherichia coli O45 H2 str 03 EN 705, version 2.01. It holds 14 reactions and 14 genes.

1. 4-amino-5-hydroxymethyl-2-methylpyrimidine synthetase
   5-amino-1-(5-phospho-D-ribosyl)imidazole + H2O → 4-Amino-5-hydroxymethyl-2-methylpyrimidine + glycolaldehyde + 0.5 O2 + phosphate  (cytosol)
   Genes: KEU_RS0107755

2. hydroxymethylpyrimidine kinase (ATP), EC 2.7.1.49
   4-Amino-5-hydroxymethyl-2-methylpyrimidine + ATP → 4-Amino-2-methyl-5-phosphomethylpyrimidine + ADP + H+  (cytosol)
   Genes: KEU_RS0116155

3. phosphomethylpyrimidine kinase, EC 2.7.4.7
   4-Amino-2-methyl-5-phosphomethylpyrimidine + ATP → 2-Methyl-4-amino-5-hydroxymethylpyrimidine diphosphate + ADP  (cytosol)
   Genes: 1078033.4.3176_18.peg

4. thiamine-phosphate diphosphorylase, EC 2.5.1.3
   2-Methyl-4-amino-5-hydroxymethylpyrimidine diphosphate + 4-Methyl-5-(2-phosphoethyl)-thiazole + H+ → Diphosphate + Thiamin monophosphate  (cytosol)
   Genes: KEU_RS0107760

5. Thiamin Phosphatase, EC 3.1.3.1, 3.1.3.100, 3.1.3.2
   H2O + Thiamin monophosphate → phosphate + Thiamin  (cytosol)

6. thiamine kinase, EC 2.7.1.89
   ATP + Thiamin → ADP + H+ + Thiamin monophosphate  (cytosol)
   Genes: KEU_RS0112045

7. thiamine-phosphate kinase, EC 2.7.4.16
   ATP + Thiamin monophosphate → ADP + Thiamine diphosphate  (cytosol)
   Genes: KEU_RS0114320

8. Thiamine-phosphate diphosphorylase
   2-Methyl-4-amino-5-hydroxymethylpyrimidine diphosphate + 4-Methyl-5-[2-(phosphonooxy)ethyl]-1,3-thiazole-2-carboxylate + 2 H+ ⇌ CO2 + Diphosphate + Thiamin monophosphate  (cytosol)
   Genes: 1078033.4.1567_5.peg

9. 4-amino-2-methyl-5-phosphomethylpyrimidine synthetase
   5-amino-1-(5-phospho-D-ribosyl)imidazole + H2O + NAD+ → 4-Amino-2-methyl-5-phosphomethylpyrimidine + 2 Formate + 3 H+ + NADH  (cytosol)

10. 4-amino-2-methyl-5-phosphomethylpyrimidine synthetase
   5-amino-1-(5-phospho-D-ribosyl)imidazole + S-Adenosyl-L-methionine → 4-Amino-2-methyl-5-phosphomethylpyrimidine + carbon monoxide + 5-Deoxyadenosine + Formate + 2 H+ + L-methionine  (cytosol)
   Genes: 1078033.4.1566_16.peg

11. hydroxyethylthiazole kinase, EC 2.7.1.50
   4-Methyl-5-(2-hydroxyethyl)-thiazole + ATP → 4-Methyl-5-(2-phosphoethyl)-thiazole + ADP + H+  (cytosol)
   Genes: KEU_RS0116160

12. tRNA uracil 4-sulfurtransferase
   Adenylyl-[ThiS protein] + S-sulfanylcysteine-[IscS protein] + NADPH ⇌ AMP + HS-[IscS protein] + NADP+ + Thiocarboxy-[ThiS protein]  (cytosol)
   Genes: 1078033.4.2857_21.peg

13. Thiazole synthase
   1-deoxy-D-xylulose 5-phosphate + Iminoglycine + Thiocarboxy-[ThiS protein] ⇌ 2-[(2R,5Z)-2-Carboxy-4-methylthiazol-5(2H)-ylidene]ethyl phosphate + 2 H2O + H+ + [ThiS protein]  (cytosol)
   Genes: 1078033.4.1570.peg

14. thiazole phosphate synthesis
   ATP + L-cysteine + 1-deoxy-D-xylulose 5-phosphate + L-tyrosine → 4-Hydroxy-benzyl alcohol + 4-Methyl-5-(2-phosphoethyl)-thiazole + L-alanine + AMP + CO2 + H2O + H+ + Diphosphate  (cytosol)
   Genes: unknown genes and KEU_RS0107775 and KEU_RS0107765 and KEU_RS0107770 and unknown gene